NAD metabolism in Lactobacillus paracasei LC2W
Subsystem of AGORA2 Lactobacillus paracasei LC2W, a genome-scale metabolic model of Lactobacillus paracasei LC2W, version 2.01. It holds 12 reactions and 13 genes.
Reactions are grouped by the subsystem they have in other AGORA2 strains.

1. NAD Kinase (NADK), EC 2.7.1.23
   ATP + NAD+ => ADP + H+ + NADP+  (cytoplasm)
   Genes: LC2W_RS05010
   Rhea 18632; KEGG R00104; MetaNetX MNXR101882

2. NAD kinase (dTTP) (NADK2), EC 2.7.1.23
   dTTP + NAD+ => dTDP + H+ + NADP+  (cytoplasm)
   Genes: LC2W_RS05010
   MetaNetX MNXR94325

3. nicotinamide-nucleotide adenylyltransferase (NMNAT), EC 2.7.7.1, 2.7.7.18
   ATP + H+ + NMN => NAD+ + Diphosphate  (cytoplasm)
   Genes: LC2W_RS09025
   Rhea 21363; KEGG R00137; MetaNetX MNXR95841

4. NMN phosphatase (NMNPH), EC 3.1.3.2
   ADP + H+ + NMN => ATP + N-Ribosylnicotinamide  (cytoplasm)
   Genes: LC2W_RS08430
   MetaNetX MNXR4644

5. Purine-Nucleoside Phosphorylase (PNP), EC 2.4.2.-, 2.4.2.1
   phosphate + N-Ribosylnicotinamide <=> H+ + Nicotinamide + alpha-D-Ribose 1-phosphate  (cytoplasm)
   Genes: LC2W_RS01365 or WP_003563103.1
   KEGG R02294; MetaNetX MNXR103048

6. nicotinamidase (NNAM), EC 3.5.1.19
   H2O + Nicotinamide => Nicotinate + Ammonium  (cytoplasm)
   Genes: LC2W_RS14235
   MetaNetX MNXR83458

7. NAPRTase (NAPRT), EC 2.4.2.11
   H+ + Nicotinate + 5-Phospho-alpha-D-ribose 1-diphosphate => Nicotinate D-ribonucleotide + Diphosphate  (cytoplasm)
   Genes: LC2W_RS14230 or LC2W_RS09600 or WP_032761742.1 or WP_022671581.1
   MetaNetX MNXR101910

8. Nicotinate-Nucleotide Adenylyltransferase (NNATr), EC 2.7.7.1, 2.7.7.18
   ATP + H+ + Nicotinate D-ribonucleotide => Deamino-NAD+ + Diphosphate  (cytoplasm)
   Genes: 999378.3.1830.peg
   Rhea 22863; KEGG R03005; MetaNetX MNXR101978

9. NAD synthase (nh3) (NADS1), EC 6.3.1.5, 6.3.5.1
   ATP + Deamino-NAD+ + Ammonium => AMP + H+ + NAD+ + Diphosphate  (cytoplasm)
   Genes: 999378.3.1945.peg
   Rhea 21191; KEGG R00189; MetaNetX MNXR101897

10. NAD Synthase (Glutamine-Hydrolysing) (NADS2), EC 6.3.5.1
   ATP + Deamino-NAD+ + L-glutamine + H2O => AMP + L-glutamate + H+ + NAD+ + Diphosphate  (cytoplasm)
   Genes: WP_003579703.1
   Rhea 24387; KEGG R00257; MetaNetX MNXR97678

11. Nicotinate-nucleotide dimethylbenzimidazole phosphoribosyltransferase (NNDMBRT), EC 2.4.2.21
   5,6-Dimethylbenzimidazole + Nicotinate D-ribonucleotide => N1-(5-Phospho-alpha-D-ribosyl)-5,6-dimethylbenzimidazole + H+ + Nicotinate  (cytoplasm)
   MetaNetX MNXR3837

12. nucleotide phosphatase (NP1_r), EC 2.4.2.1
   H+ + Nicotinate + alpha-D-Ribose 1-phosphate <=> Nicotinate D-ribonucleoside + phosphate  (cytoplasm)
   Genes: LC2W_RS01365 or WP_003563103.1
   MetaNetX MNXR3856